AGORA2 Bacillus cereus HuA2 4: Heme synthesis
Organism: Bacillus cereus HuA2 4
10 reactions and 16 genes.

1. glutamate-1-semialdehyde aminotransferase (G1SAT), EC 5.4.3.8
   L-Glutamate 1-semialdehyde <=> 5-Amino-4-oxopentanoate  (cytosol)
   Genes: IG7_RS20980 or IG7_RS01975

2. Porphobilinogen Synthase (PPBNGS), EC 4.2.1.24
   2 5-Amino-4-oxopentanoate => 2 Water + proton + Porphobilinogen  (cytosol)
   Genes: IG7_RS20985

3. Hydroxymethylbilane Synthase (HMBS), EC 2.5.1.61, 4.3.1.8
   Water + 4 Porphobilinogen => Hydroxymethylbilane + 4 Ammonium  (cytosol)
   Genes: IG7_RS20995

4. Uroporphyrinogen-Iii Synthase (UPP3S), EC 4.2.1.75
   Hydroxymethylbilane => Water + Uroporphyrinogen III  (cytosol)
   Genes: (IG7_RS09605 or WP_002015357.1 or IG7_RS20990) or (WP_002031844.1 or IG7_RS10765)

5. Uroporphyrinogen Decarboxylase (Uroporphyrinogen Iii) (UPPDC1), EC 4.1.1.37
   4 proton + Uroporphyrinogen III => 4 Carbon dioxide + Coproporphyrinogen III  (cytosol)
   Genes: IG7_RS04730

6. Coproporphyrinogen Oxidase (O2 Required) (CPPPGO), EC 1.3.3.3
   Coproporphyrinogen III + 2 proton + O2 => 2 Carbon dioxide + 2 Water + Protoporphyrinogen IX  (cytosol)
   Genes: IG7_RS20270

7. protoporphyrin hydrolase (PPPH), EC 1.3.3.4
   3 O2 + 2 Protoporphyrinogen IX => 6 Water + 2 Protoporphyrin  (cytosol)
   Genes: IG7_RS04740 or IG7_RS11130

8. Ferrochelatase, Cytosol (FCLTc)
   Fe2+ + Protoporphyrin => 2 proton + Protoheme  (cytosol)
   Genes: IG7_RS05075 or IG7_RS04735

9. Heme O synthase (HEMEOS), EC 2.5.1.-
   Farnesyl diphosphate + Water + Protoheme => Heme O + Diphosphate  (cytosol)
   Genes: IG7_RS18395

10. uroporphyrinogen decarboxylase (uroporphyrinogen I) (UPPDC2b), EC 4.1.1.37
   UroporphyrinogenI + 4 proton => 4 Carbon dioxide + Coproporphyrinogen I  (cytosol)
   Genes: IG7_RS04730

Genes: IG7_RS20270, IG7_RS05075, IG7_RS04735, IG7_RS20980, IG7_RS01975, IG7_RS18395, IG7_RS20995, IG7_RS20985, IG7_RS04740, IG7_RS11130, IG7_RS09605, WP_002015357.1, IG7_RS20990, WP_002031844.1, IG7_RS10765, IG7_RS04730